Cardiolipin Biosynthesis CL(a-13:0/i-16:0/i-13:0/i-16:0)[rac] (SMP0439994)

Organism: Homo sapiens
Category: Metabolite Pathway / Metabolic

Summary:
Cardiolipin (CL) is an important component of the inner mitochondrial membrane where it constitutes about 20% of the total lipid composition. It is essential for the optimal function of numerous enzymes that are involved in mitochondrial energy metabolism (Wikipedia). Cardiolipin biosynthesis occurs mainly in the mitochondria, but there also exists an alternative synthesis route for CDP-diacylglycerol that takes place in the endoplasmic reticulum. This second route may supplement this pathway. All membrane-localized enzymes are coloured dark green in the image. First, dihydroxyacetone phosphate (or glycerone phosphate) from glycolysis is used by the cytosolic enzyme glycerol-3-phosphate dehydrogenase [NAD(+)] to synthesize sn-glycerol 3-phosphate. Second, the mitochondrial outer membrane enzyme glycerol-3-phosphate acyltransferase esterifies an acyl-group to the sn-1 position of sn-glycerol 3-phosphate to form 1-acyl-sn-glycerol 3-phosphate (lysophosphatidic acid or LPA). Third, the enzyme 1-acyl-sn-glycerol-3-phosphate acyltransferase converts LPA into phosphatidic acid (PA or 1,2-diacyl-sn-glycerol 3-phosphate) by esterifying an acyl-group to the sn-2 position of the glycerol backbone. PA is then transferred to the inner mitochondrial membrane to continue cardiolipin synthesis. Fourth, magnesium-dependent phosphatidate cytidylyltransferase catalyzes the conversion of PA into CDP-diacylglycerol. Fifth, CDP-diacylglycerol--glycerol-3-phosphate 3-phosphatidyltransferase synthesizes phosphatidylglycerophosphate (PGP). Sixth, phosphatidylglycerophosphatase and protein-tyrosine phosphatase dephosphorylates PGP to form phosphatidylglycerol (PG). Last, cardiolipin synthase catalyzes the synthesis of cardiolipin by transferring a phosphatidyl group from a second CDP-diacylglycerol to PG. It requires a divalent metal cation cofactor.

References:
PMID 16678169, PMID 21173190, PMID 22409430, PMID 16460752, PMID 24549054, PMID 7772607, PMID 14702039, PMID 17974005